Pathway: Phenylalanine metabolism - Cellulophaga baltica 18
KEGG pathway cbat00360
Organism: Cellulophaga baltica 18 (Prokaryotes > Bacteria > Bacteroidota > Cellulophaga)
Projected from a reference pathway through KEGG orthologs, so not all of it need apply to this organism.
Class: Metabolism > Amino acid metabolism

Reactions:
trans-Cinnamate => cis-3-(3-Carboxyethenyl)-3,5-cyclohexadiene-1,2-diol. trans-Cinnamate + Oxygen + NADH + H+ <=> cis-3-(3-Carboxyethenyl)-3,5-cyclohexadiene-1,2-diol + NAD+ (R06783, EC 1.14.12.19). Catalysed by 3-phenylpropionate/trans-cinnamate dioxygenase ferredoxin reductase component: M666_11740.
2-Hydroxy-6-ketononatrienedioate => 2-Hydroxy-2,4-pentadienoate. 2-Hydroxy-6-ketononatrienedioate + H2O <=> 2-Hydroxy-2,4-pentadienoate + Fumarate (R06789, EC 3.7.1.14). Catalysed by 2-hydroxy-6-oxonona-2,4-dienedioate hydrolase: M666_08370.
Phenylacetyl-CoA => 2-(1,2-Epoxy-1,2-dihydrophenyl)acetyl-CoA. Phenylacetyl-CoA + Oxygen + NADPH + H+ <=> 2-(1,2-Epoxy-1,2-dihydrophenyl)acetyl-CoA + H2O + NADP+ (R09838, EC 1.14.13.149). Catalysed by ring-1,2-phenylacetyl-CoA epoxidase subunit PaaE: M666_05455.
(3S)-3-Hydroxyadipyl-CoA => 3-Oxoadipyl-CoA. (3S)-3-Hydroxyadipyl-CoA + NAD+ <=> 3-Oxoadipyl-CoA + NADH + H+ (R06941, EC 1.1.1.157). Catalysed by 3-hydroxybutyryl-CoA dehydrogenase: M666_17590.
2-Hydroxy-6-oxonona-2,4-diene-1,9-dioate => Succinate + 2-Hydroxy-2,4-pentadienoate. 2-Hydroxy-2,4-pentadienoate + Succinate <=> 2-Hydroxy-6-oxonona-2,4-diene-1,9-dioate + H2O (R02603, EC 3.7.1.14). Catalysed by 2-hydroxy-6-oxonona-2,4-dienedioate hydrolase: M666_08370.
Phenylpropanoate => cis-3-(Carboxy-ethyl)-3,5-cyclo-hexadiene-1,2-diol. Phenylpropanoate + Oxygen + NADH + H+ <=> cis-3-(Carboxy-ethyl)-3,5-cyclo-hexadiene-1,2-diol + NAD+ (R06782, EC 1.14.12.19). Catalysed by 3-phenylpropionate/trans-cinnamate dioxygenase ferredoxin reductase component: M666_11740.
Phenylpyruvate <=> L-Phenylalanine. L-Phenylalanine + 2-Oxoglutarate <=> Phenylpyruvate + L-Glutamate (R00694, EC 2.6.1.1, 2.6.1.9). Catalysed by aspartate aminotransferase: M666_08880, M666_08600; histidinol-phosphate aminotransferase: M666_07095, M666_17150.
Phenylpyruvate => 2-Hydroxyphenylacetate. Phenylpyruvate + Oxygen <=> 2-Hydroxyphenylacetate + CO2 (R01372, EC 1.13.11.27). Catalysed by 4-hydroxyphenylpyruvate dioxygenase: M666_03725.
2-Phenylacetamide => Phenylacetic acid. 2-Phenylacetamide + H2O <=> Phenylacetic acid + Ammonia (R02540, EC 3.5.1.4). Catalysed by amidase: M666_09435.
L-Phenylalanine => 2-Phenylacetamide. L-Phenylalanine + Oxygen <=> 2-Phenylacetamide + CO2 (R00698, EC 1.11.1.21). Catalysed by catalase-peroxidase: M666_03625.
Phenethylamine <=> Phenylacetaldehyde. Phenethylamine + Oxygen + H2O <=> Phenylacetaldehyde + Ammonia + Hydrogen peroxide (R02613, EC 1.4.3.4). Catalysed by monoamine oxidase: M666_04535.
L-Phenylalanine => L-Tyrosine. Tetrahydrobiopterin + L-Phenylalanine + Oxygen <=> Dihydrobiopterin + L-Tyrosine + H2O (R01795, EC 1.14.16.1). Catalysed by phenylalanine-4-hydroxylase: M666_01905.
